Tyrosine, Tryptophan, and Phenylalanine Metabolism in an organism or community that the file does not name
Subsystem of EColiCore2 (ECC2) (SysBioChalmers/GEM2CB_model), a genome-scale metabolic model of an organism or community that the file does not name. It holds 18 reactions.
The model file names no subsystems; reactions are grouped by the subsystem or pathway that their identifiers have in BiGG, VMH, KEGG or MetaCyc, so a group may be only a fragment of its pathway.

1. 3-deoxy-D-arabino-heptulosonate 7-phosphate synthetase, EC 2.5.1.54
   D-Erythrose4-phosphate + H2O + Phosphoenolpyruvate -> 2-Dehydro-3-deoxy-D-arabino-heptonate7-phosphate + Phosphate  (cytosol)

2. 3-dehydroquinate synthase, EC 4.2.3.4
   2-Dehydro-3-deoxy-D-arabino-heptonate7-phosphate -> 3-Dehydroquinate + Phosphate  (cytosol)

3. 3-dehydroquinate dehydratase, irreversible, EC 4.2.1.10
   3-Dehydroquinate -> 3-Dehydroshikimate + H2O  (cytosol)

4. Shikimate dehydrogenase, EC 1.1.1.25, 1.1.1.282
   3-Dehydroshikimate + H+ + Nicotinamideadeninedinucleotidephosphate-reduced <-> Nicotinamideadeninedinucleotidephosphate + Shikimate  (cytosol)

5. Shikimate kinase, EC 2.7.1.71
   ATP + Shikimate -> ADP + H+ + Shikimate5-phosphate  (cytosol)

6. 3-phosphoshikimate 1-carboxyvinyltransferase, EC 2.5.1.19
   Phosphoenolpyruvate + Shikimate5-phosphate <-> 5-O-(1-Carboxyvinyl)-3-phosphoshikimate + Phosphate  (cytosol)

7. Chorismate synthase, EC 4.2.3.5
   5-O-(1-Carboxyvinyl)-3-phosphoshikimate -> chorismate + Phosphate  (cytosol)

8. Anthranilate synthase, EC 4.1.3.27
   chorismate + L-Glutamine -> Anthranilate + L-Glutamate + H+ + Pyruvate  (cytosol)

9. Anthranilate phosphoribosyltransferase, EC 2.4.2.18
   Anthranilate + 5-Phospho-alpha-D-ribose1-diphosphate -> Diphosphate + N-(5-Phospho-D-ribosyl)anthranilate  (cytosol)

10. Phosphoribosylanthranilate isomerase (irreversible), EC 5.3.1.24
   N-(5-Phospho-D-ribosyl)anthranilate -> 1-(2-Carboxyphenylamino)-1-deoxy-D-ribulose5-phosphate  (cytosol)

11. Indole-3-glycerol-phosphate synthase, EC 4.1.1.48
   1-(2-Carboxyphenylamino)-1-deoxy-D-ribulose5-phosphate + H+ -> C#-(3-Indolyl)-glycerol3-phosphate + CO2 + H2O  (cytosol)

12. Tryptophan synthase (indoleglycerol phosphate), EC 4.1.2.8, 4.2.1.20
   C#-(3-Indolyl)-glycerol3-phosphate -> Glyceraldehyde3-phosphate + Indole  (cytosol)

13. Tryptophanase (L-tryptophan), EC 4.1.99.1
   H2O + L-Tryptophan <-> Indole + Ammonium + Pyruvate  (cytosol)

14. Phenylalanine transaminase, EC 2.6.1.1, 2.6.1.5, 2.6.1.57
   2-Oxoglutarate + L-Phenylalanine <-> L-Glutamate + Phenylpyruvate  (cytosol)

15. Tyrosine transaminase, EC 2.6.1.1, 2.6.1.5, 2.6.1.57
   2-Oxoglutarate + L-Tyrosine <-> 3-(4-Hydroxyphenyl)pyruvate + L-Glutamate  (cytosol)

16. Chorismate mutase, EC 5.4.99.5
   chorismate -> Prephenate  (cytosol)

17. Prephenate dehydrogenase, EC 1.3.1.12
   Nicotinamideadeninedinucleotide + Prephenate -> 3-(4-Hydroxyphenyl)pyruvate + CO2 + Nicotinamideadeninedinucleotide-reduced  (cytosol)

18. Prephenate dehydratase, EC 4.2.1.51, 4.2.1.91
   H+ + Prephenate -> CO2 + H2O + Phenylpyruvate  (cytosol)